BiGGr 562_13783: Nucleotide Salvage Pathway
Organism: Escherichia coli (genome 562.13783)
150 reactions and 102 genes.
The model file names no subsystems; reactions are grouped by the subsystem or pathway that their identifiers have in BiGG, VMH, KEGG or MetaCyc, so a group may be only a fragment of its pathway.

- ADP-D-ribose(2-) + water → adenosine 5'-monophosphate(2-) + 2 hydron + D-ribofuranose 5-phosphate(2-) in the cytosol. ADPribose diphosphatase, encoded by JHIPOGAN_01928 or JHIPOGAN_02338. Rhea 10412.
- adenosine 5'-monophosphate(2-) + ITP(4-) ⇌ ADP(3-) + IDP(3-) in the cytosol. adentylate kinase (ITP), encoded by JHIPOGAN_00362. Rhea 29867.
- ATP(4-) + dGDP(3-) ⇌ ADP(3-) + dGTP(4-) in the cytosol. nucleoside-diphosphate kinase (ATP:dGDP) (EC 2.7.4.6), encoded by JHIPOGAN_00362 or JHIPOGAN_04744. Rhea 27690.
- ATP(4-) + dUDP(3-) ⇌ ADP(3-) + dUTP(4-) in the cytosol. nucleoside-diphosphate kinase (ATP:dUDP) (EC 2.7.4.6), encoded by JHIPOGAN_00362 or JHIPOGAN_04744. Rhea 28582.
- ATP(4-) + dADP(3-) ⇌ ADP(3-) + dATP(4-) in the cytosol. nucleoside-diphosphate kinase (ATP:dADP) (EC 2.7.4.6), encoded by JHIPOGAN_00362 or JHIPOGAN_04744. Rhea 27674.
- Reduced thioredoxin + ADP(3-) → Oxidized thioredoxin + dADP(3-) + water in the cytosol. Ribonucleoside-diphosphate reductase (ADP), encoded by (JHIPOGAN_04810 and (JHIPOGAN_04400 and JHIPOGAN_04401)) or (JHIPOGAN_01523 and (JHIPOGAN_04400 and JHIPOGAN_04401)).
- ATP(4-) + 2'-deoxyadenosine 5'-monophosphate(2-) ⇌ ADP(3-) + dADP(3-) in the cytosol. deoxyadenylate kinase (EC 2.7.4.11, 2.7.4.13, 2.7.4.3), encoded by JHIPOGAN_00362. Rhea 23100.
- ATP(4-) + uridine 5'-monophosphate(2-) ⇌ ADP(3-) + UDP(3-) in the cytosol. UMP kinase (EC 2.7.4.14, 2.7.4.22, 2.7.4.4), encoded by JHIPOGAN_05058 or JHIPOGAN_00646. Rhea 24400.
- ATP(4-) + dCDP(3-) ⇌ ADP(3-) + dCTP(4-) in the cytosol. nucleoside-diphosphate kinase (ATP:dCDP) (EC 2.7.4.6), encoded by JHIPOGAN_00362 or JHIPOGAN_04744. Rhea 27678.
- adenosine 5'-monophosphate(2-) + ATP(4-) ⇌ 2 ADP(3-) in the cytosol. adenylate kinase (EC 2.7.4.3), encoded by JHIPOGAN_00362. Rhea 12973.
- ATP(4-) + UDP(3-) ⇌ ADP(3-) + UTP(4-) in the cytosol. nucleoside-diphosphate kinase (ATP:UDP) (EC 2.7.4.6), encoded by JHIPOGAN_00362 or JHIPOGAN_04744. Rhea 25098.
- ATP(4-) + CDP(3-) ⇌ ADP(3-) + CTP(4-) in the cytosol. nucleoside-diphosphate kinase (ATP:CDP) (EC 2.7.4.6), encoded by JHIPOGAN_04744 or JHIPOGAN_00362. Rhea 25237.
- ATP(4-) + dTDP(3-) ⇌ ADP(3-) + dTTP(4-) in the cytosol. nucleoside-diphosphate kinase (ATP:dTDP) (EC 2.7.4.6), encoded by JHIPOGAN_00362 or JHIPOGAN_04744. Rhea 27682.
- ATP(4-) + 2'-deoxyguanosine 5'-monophosphate(2-) ⇌ ADP(3-) + dGDP(3-) in the cytosol. deoxyguanylate kinase (dGMP:ATP) (EC 2.7.4.12, 2.7.4.13, 2.7.4.8), encoded by JHIPOGAN_01653. Rhea 12697.
- ATP(4-) + dTMP(2-) ⇌ ADP(3-) + dTDP(3-) in the cytosol. dTMP kinase (EC 2.7.4.12, 2.7.4.13, 2.7.4.9), encoded by JHIPOGAN_02912. Rhea 13517.
- ATP(4-) + GDP(3-) ⇌ ADP(3-) + GTP(4-) in the cytosol. nucleoside-diphosphate kinase (ATP:GDP) (EC 2.7.4.6), encoded by JHIPOGAN_00362 or JHIPOGAN_04744. Rhea 27686.
- adenosine 5'-monophosphate(2-) + GTP(4-) ⇌ ADP(3-) + GDP(3-) in the cytosol. adentylate kinase (GTP) (EC 2.7.4.10, 2.7.4.4), encoded by JHIPOGAN_00362. Rhea 29863.
- ATP(4-) + cytidine 5'-monophosphate(2-) ⇌ ADP(3-) + CDP(3-) in the cytosol. cytidylate kinase (CMP) (EC 2.7.4.14, 2.7.4.25), encoded by JHIPOGAN_05058. Rhea 11600.
- ATP(4-) + 2'-deoxycytosine 5'-monophosphate(2-) ⇌ ADP(3-) + dCDP(3-) in the cytosol. cytidylate kinase (dCMP) (EC 2.7.4.13, 2.7.4.14, 2.7.4.25), encoded by JHIPOGAN_05058. Rhea 25094.
- ATP(4-) + guanosine 5'-monophosphate(2-) ⇌ ADP(3-) + GDP(3-) in the cytosol. guanylate kinase (GMP:ATP) (EC 2.7.4.8), encoded by JHIPOGAN_01653. Rhea 20780.
- Glutaredoxin (reduced) + ADP(3-) → Glutaredoxin (oxidized) + dADP(3-) + water in the cytosol. Ribonucleoside-diphosphate reductase (ADP) (glutaredoxin), encoded by ((JHIPOGAN_02728 and JHIPOGAN_02727) and JHIPOGAN_02879) or ((JHIPOGAN_02728 and JHIPOGAN_02727) and JHIPOGAN_01689) or (JHIPOGAN_05119 and (JHIPOGAN_02728 and JHIPOGAN_02727)) or ((JHIPOGAN_02728 and JHIPOGAN_02727) and JHIPOGAN_03637).
- GDP(3-) + water → guanosine 5'-monophosphate(2-) + hydron + hydrogenphosphate in the cytosol. nucleoside-diphosphatase (GDP) (EC 3.6.1.42, 3.6.1.5, 3.6.1.6), encoded by JHIPOGAN_03022 or JHIPOGAN_01685. Rhea 22156.
- guanosine 5'-monophosphate(2-) + water → guanosine + hydrogenphosphate in the cytosol. 5'-nucleotidase (GMP) (EC 3.1.3.5), encoded by JHIPOGAN_02652 or JHIPOGAN_01926 or JHIPOGAN_00298 or JHIPOGAN_00133. Rhea 27714.
- guanosine + hydrogenphosphate ⇌ guanine + alpha-D-ribose 1-phosphate(2-) in the cytosol. purine-nucleoside phosphorylase (Guanosine) (EC 2.4.2.1, 2.4.2.15), encoded by JHIPOGAN_04616 or JHIPOGAN_00828. Rhea 13233.
- guanine + water + hydron → ammonium + 7H-xanthine in the cytosol. guanine deaminase (EC 3.5.4.3), encoded by JHIPOGAN_02474.
- 5-O-phosphonato-alpha-D-ribofuranosyl diphosphate(5-) + 7H-xanthine → diphosphate(3-) + 5'-xanthylate(2-) in the cytosol. xanthine phosphoribosyltransferase (EC 2.4.2.22, 2.4.2.8), encoded by JHIPOGAN_00554.
- ATP(4-) + hydron + nicotinate D-ribonucleotide(2-) ⇌ deamido-NAD(2-) + diphosphate(3-) in the cytosol. nicotinate-nucleotide adenylyltransferase (EC 2.7.7.1, 2.7.7.18), encoded by JHIPOGAN_00165. Rhea 22860.
- water + 5'-xanthylate(2-) → hydrogenphosphate + xanthosine in the cytosol. 5'-nucleotidase (XMP) (EC 3.1.3.5), encoded by JHIPOGAN_02652. Rhea 28530.
- hydrogenphosphate + xanthosine ⇌ alpha-D-ribose 1-phosphate(2-) + 7H-xanthine in the cytosol. purine-nucleoside phosphorylase (Xanthosine) (EC 2.4.2.-, 2.4.2.1), encoded by JHIPOGAN_04616.
- hydrogenphosphate + uridine ⇌ alpha-D-ribose 1-phosphate(2-) + uracil in the cytosol. pyrimidine-nucleoside phosphorylase (uracil) (EC 2.4.2.2, 2.4.2.3), encoded by JHIPOGAN_01469. Rhea 24388.
- adenosine + hydrogenphosphate ⇌ adenine + alpha-D-ribose 1-phosphate(2-) in the cytosol. purine-nucleoside phosphorylase (Adenosine) (EC 2.4.2.1), encoded by JHIPOGAN_00828. Rhea 27642.
- 2'-deoxyadenosine + hydrogenphosphate ⇌ 2-deoxy-alpha-D-ribose 1-phosphate(2-) + adenine in the cytosol. purine-nucleoside phosphorylase (Deoxyadenosine), encoded by JHIPOGAN_00828. Rhea 27742.
- 2'-deoxyuridine + hydrogenphosphate ⇌ 2-deoxy-alpha-D-ribose 1-phosphate(2-) + uracil in the cytosol. deoxyuridine phosphorylase, encoded by JHIPOGAN_00830 or JHIPOGAN_00828. Rhea 22824.
- hydrogenphosphate + thymidine ⇌ 2-deoxy-alpha-D-ribose 1-phosphate(2-) + thymine in the cytosol. thymidine phosphorylase (EC 2.4.2.2, 2.4.2.4), encoded by JHIPOGAN_00830. Rhea 16037.
- 2'-deoxyinosine + hydrogenphosphate ⇌ 2-deoxy-alpha-D-ribose 1-phosphate(2-) + hypoxanthine in the cytosol. purine-nucleoside phosphorylase (Deoxyinosine) (EC 2.4.2.1, 2.4.2.4), encoded by JHIPOGAN_00828 or JHIPOGAN_04616. Rhea 27750.
- 2'-deoxyguanosine + hydrogenphosphate ⇌ 2-deoxy-alpha-D-ribose 1-phosphate(2-) + guanine in the cytosol. purine-nucleoside phosphorylase (Deoxyguanosine) (EC 2.4.2.1, 2.4.2.4), encoded by JHIPOGAN_04616 or JHIPOGAN_00828. Rhea 27738.
- guanine + 5-O-phosphonato-alpha-D-ribofuranosyl diphosphate(5-) → guanosine 5'-monophosphate(2-) + diphosphate(3-) in the cytosol. guanine phosphoribosyltransferase (EC 2.4.2.22, 2.4.2.7, 2.4.2.8), encoded by JHIPOGAN_00690 or JHIPOGAN_00554. Rhea 25424.
- hypoxanthine + 5-O-phosphonato-alpha-D-ribofuranosyl diphosphate(5-) → IMP(2-) + diphosphate(3-) in the cytosol. hypoxanthine phosphoribosyltransferase (Hypoxanthine) (EC 2.4.2.8), encoded by JHIPOGAN_00554 or JHIPOGAN_00690. Rhea 17973.
- water + IMP(2-) → inosine + hydrogenphosphate in the cytosol. 5'-nucleotidase (IMP) (EC 3.1.3.5, 3.1.3.99), encoded by JHIPOGAN_02652 or JHIPOGAN_01926. Rhea 27718.
- inosine + hydrogenphosphate ⇌ hypoxanthine + alpha-D-ribose 1-phosphate(2-) in the cytosol. purine-nucleoside phosphorylase (Inosine) (EC 2.4.2.1, 2.4.2.15), encoded by JHIPOGAN_04616 or JHIPOGAN_00828. Rhea 27646.
- water + hypoxanthine + NAD(1-) → hydron + NADH(2-) + 7H-xanthine in the cytosol. hypoxanthine dehydrogenase (EC 1.17.1.4), encoded by JHIPOGAN_02491 and JHIPOGAN_02490 and JHIPOGAN_02489.
- adenosine + water + hydron → inosine + ammonium in the cytosol. Adenosine deaminase (EC 3.5.4.4), encoded by JHIPOGAN_03605. Rhea 24408.
- ATP(4-) + inosine → ADP(3-) + hydron + IMP(2-) in the cytosol. insosine kinase (EC 2.7.1.73), encoded by JHIPOGAN_00359. Rhea 21140.
- 2'-deoxyadenosine + water + hydron → 2'-deoxyinosine + ammonium in the cytosol. Deoxyadenosine deaminase (EC 3.5.4.4), encoded by JHIPOGAN_03605. Rhea 28190.
- adenine + water + hydron → hypoxanthine + ammonium in the cytosol. adenine deaminase (EC 3.5.4.2), encoded by JHIPOGAN_01634. Rhea 23688.
- cytidine + water + hydron → ammonium + uridine in the cytosol. cytidine deaminase (EC 3.5.4.5), encoded by JHIPOGAN_04315. Rhea 16069.
- ATP(4-) + uridine → ADP(3-) + hydron + uridine 5'-monophosphate(2-) in the cytosol. uridine kinase (ATP:Uridine), encoded by JHIPOGAN_04204. Rhea 16825.
- 2'-deoxycytidine + water + hydron → 2'-deoxyuridine + ammonium in the cytosol. deoxycytidine deaminase (EC 3.5.4.5), encoded by JHIPOGAN_04315. Rhea 13433.
- ATP(4-) + 2'-deoxyuridine → ADP(3-) + dUMP(2-) + hydron in the cytosol. deoxyuridine kinase (ATP:Deoxyuridine) (EC 2.7.1.145, 2.7.1.21), encoded by JHIPOGAN_03106. Rhea 28206.
- dUMP(2-) + (6R)-5,10-methylenetetrahydrofolate(2-) → dihydrofolate(2-) + dTMP(2-) in the cytosol. thymidylate synthase (EC 2.1.1.45), encoded by JHIPOGAN_02541. Rhea 12104.
- dTMP(2-) + water → hydrogenphosphate + thymidine in the cytosol. 5'-nucleotidase (dTMP) (EC 3.1.3.35, 3.1.3.5, 3.1.3.89), encoded by JHIPOGAN_02652 or JHIPOGAN_00839 or JHIPOGAN_04452 or JHIPOGAN_00298. Rhea 11080.
- ATP(4-) + thymidine → ADP(3-) + dTMP(2-) + hydron in the cytosol. thymidine kinase (ATP:thymidine) (EC 2.7.1.145, 2.7.1.21), encoded by JHIPOGAN_03106. Rhea 19129.
- dCTP(4-) + water + hydron → dUTP(4-) + ammonium in the cytosol. dCTP deaminase (EC 3.5.4.13), encoded by JHIPOGAN_04203. Rhea 22680.
- dUTP(4-) + water → dUMP(2-) + hydron + diphosphate(3-) in the cytosol. dUTP diphosphatase (EC 3.6.1.-, 3.6.1.23, 3.6.1.9), encoded by JHIPOGAN_01662 or JHIPOGAN_04414. Rhea 10248.
- dUMP(2-) + water → 2'-deoxyuridine + hydrogenphosphate in the cytosol. 5'-nucleotidase (dUMP) (EC 3.1.3.5, 3.1.3.89), encoded by JHIPOGAN_02652 or JHIPOGAN_00839 or JHIPOGAN_04452 or JHIPOGAN_00298. Rhea 29355.
- cytosine + water + hydron → ammonium + uracil in the cytosol. Cytosine deaminase (EC 3.5.4.1), encoded by JHIPOGAN_00492. Rhea 20605.
- 5-O-phosphonato-alpha-D-ribofuranosyl diphosphate(5-) + uracil → diphosphate(3-) + uridine 5'-monophosphate(2-) in the cytosol. uracil phosphoribosyltransferase (EC 2.4.2.9), encoded by JHIPOGAN_04723. Rhea 13017.
- water + uridine 5'-monophosphate(2-) → hydrogenphosphate + uridine in the cytosol. 5'-nucleotidase (UMP) (EC 3.1.3.5), encoded by JHIPOGAN_02652 or JHIPOGAN_00839 or JHIPOGAN_00133. Rhea 29359.
- GTP(4-) + uridine → GDP(3-) + hydron + uridine 5'-monophosphate(2-) in the cytosol. uridine kinase (GTP:Uridine) (EC 2.7.1.48), encoded by JHIPOGAN_04204. Rhea 27650.
- Glutaredoxin (reduced) + GDP(3-) → Glutaredoxin (oxidized) + dGDP(3-) + water in the cytosol. Ribonucleoside-diphosphate reductase (GDP) (glutaredoxin), encoded by (JHIPOGAN_05119 and (JHIPOGAN_02728 and JHIPOGAN_02727)) or ((JHIPOGAN_02728 and JHIPOGAN_02727) and JHIPOGAN_02879) or ((JHIPOGAN_02728 and JHIPOGAN_02727) and JHIPOGAN_03637) or ((JHIPOGAN_02728 and JHIPOGAN_02727) and JHIPOGAN_01689).
- Reduced thioredoxin + GDP(3-) → Oxidized thioredoxin + dGDP(3-) + water in the cytosol. Ribonucleoside-diphosphate reductase (GDP), encoded by (JHIPOGAN_01523 and (JHIPOGAN_04400 and JHIPOGAN_04401)) or (JHIPOGAN_04810 and (JHIPOGAN_04400 and JHIPOGAN_04401)).
- GDP(3-) + hydron + phosphonatoenolpyruvate → GTP(4-) + pyruvate in the cytosol. Pyruvate Kinase (Anaerobic, GTP forming) (EC 2.7.1.40), encoded by JHIPOGAN_03880. Rhea 30295.
- cytidine + GTP(4-) → cytidine 5'-monophosphate(2-) + GDP(3-) + hydron in the cytosol. cytidine kinase (GTP), encoded by JHIPOGAN_04204. Rhea 28162.
- cytidine 5'-monophosphate(2-) + water → cytidine + hydrogenphosphate in the cytosol. 5'-nucleotidase (CMP) (EC 3.1.3.5, 3.1.3.91), encoded by JHIPOGAN_02652 or JHIPOGAN_00133. Rhea 29367.
- ATP(4-) + cytidine → ADP(3-) + cytidine 5'-monophosphate(2-) + hydron in the cytosol. cytidine kinase (ATP) (EC 2.7.1.213, 2.7.1.48), encoded by JHIPOGAN_04204. Rhea 24674.
- cytidine 5'-monophosphate(2-) + water → cytosine + D-ribofuranose 5-phosphate(2-) in the cytosol. CMP nucleosidase (EC 3.2.2.10), no gene assigned. Rhea 30075.
- 5,6-dihydrouracil + NAD(1-) ⇌ hydron + NADH(2-) + uracil in the cytosol. dihydrouracil dehydrogenase (NAD) (EC 1.3.1.1), encoded by JHIPOGAN_04319 and JHIPOGAN_04318. Rhea 20189.
- (Z)-3-aminoacrylate + water + hydron → 3-oxopropanoate + ammonium in the cytosol. 3-aminoacrylate hydrolase (EC 3.5.1.-), encoded by JHIPOGAN_02826. Rhea 34947.
- hydron + 3-oxopropanoate + NADPH(4-) → 3-hydroxypropionate + NADP(3-) in the cytosol. malonic semialdehyde reductase (EC 1.1.1.-, 1.1.1.298), encoded by JHIPOGAN_02825 or JHIPOGAN_03475. Rhea 26438.
- 2 Flavodoxin reduced + ATP(4-) + 2 hydron → 2 Flavodoxin semi oxidized + dATP(4-) + water in the cytosol. Ribonucleoside-triphosphate reductase (ATP) (flavodoxin), encoded by (JHIPOGAN_01371 and JHIPOGAN_00123 and JHIPOGAN_00964 and JHIPOGAN_00965) or (JHIPOGAN_01371 and JHIPOGAN_02462 and JHIPOGAN_00964 and JHIPOGAN_00965) or (JHIPOGAN_00123 and JHIPOGAN_00964) or (JHIPOGAN_02462 and JHIPOGAN_00964).
- dATP(4-) + water → 2'-deoxyadenosine 5'-monophosphate(2-) + hydron + diphosphate(3-) in the cytosol. Nucleoside triphosphate pyrophosphorylase (datp) (EC 3.6.1.19, 3.6.1.9), encoded by JHIPOGAN_03891 or JHIPOGAN_02614. Rhea 28334.
- 2'-deoxyadenosine 5'-monophosphate(2-) + water → 2'-deoxyadenosine + hydrogenphosphate in the cytosol. 5'-nucleotidase (dAMP) (EC 3.1.3.5, 3.1.3.89), encoded by JHIPOGAN_02652 or JHIPOGAN_04452 or JHIPOGAN_00298. Rhea 29371.
- 2 Flavodoxin reduced + GTP(4-) + 2 hydron → 2 Flavodoxin semi oxidized + dGTP(4-) + water in the cytosol. Ribonucleoside-triphosphate reductase (GTP) (flavodoxin), encoded by (JHIPOGAN_01371 and JHIPOGAN_02462 and JHIPOGAN_00964 and JHIPOGAN_00965) or (JHIPOGAN_02462 and JHIPOGAN_00964) or (JHIPOGAN_01371 and JHIPOGAN_00123 and JHIPOGAN_00964 and JHIPOGAN_00965) or (JHIPOGAN_00123 and JHIPOGAN_00964).
- dGTP(4-) + water → 2'-deoxyguanosine 5'-monophosphate(2-) + hydron + diphosphate(3-) in the cytosol. Nucleoside triphosphate pyrophosphorylase (dgtp) (EC 3.6.1.-, 3.6.1.19, 3.6.1.9), encoded by JHIPOGAN_00714 or JHIPOGAN_02614. Rhea 28362.
- 2'-deoxyguanosine 5'-monophosphate(2-) + water → 2'-deoxyguanosine + hydrogenphosphate in the cytosol. 5'-nucleotidase (dGMP) (EC 3.1.3.5, 3.1.3.89), encoded by JHIPOGAN_02652 or JHIPOGAN_04452 or JHIPOGAN_01926 or JHIPOGAN_00298. Rhea 29379.
- 2 Flavodoxin reduced + CTP(4-) + 2 hydron → 2 Flavodoxin semi oxidized + dCTP(4-) + water in the cytosol. Ribonucleoside-triphosphate reductase (CTP) (flavodoxin), encoded by (JHIPOGAN_01371 and JHIPOGAN_00123 and JHIPOGAN_00964 and JHIPOGAN_00965) or (JHIPOGAN_01371 and JHIPOGAN_02462 and JHIPOGAN_00964 and JHIPOGAN_00965) or (JHIPOGAN_02462 and JHIPOGAN_00964) or (JHIPOGAN_00123 and JHIPOGAN_00964).
- dCTP(4-) + water → 2'-deoxycytosine 5'-monophosphate(2-) + hydron + diphosphate(3-) in the cytosol. Nucleoside triphosphate pyrophosphorylase (dctp) (EC 3.6.1.12, 3.6.1.65, 3.6.1.9), encoded by JHIPOGAN_04414 or JHIPOGAN_02614 or JHIPOGAN_03789. Rhea 22636.
- 2'-deoxycytosine 5'-monophosphate(2-) + water → 2'-deoxycytidine + hydrogenphosphate in the cytosol. 5'-nucleotidase (dCMP) (EC 3.1.3.5, 3.1.3.89), encoded by JHIPOGAN_02652 or JHIPOGAN_04452 or JHIPOGAN_00298. Rhea 29363.
- 2 Flavodoxin reduced + 2 hydron + UTP(4-) → 2 Flavodoxin semi oxidized + dUTP(4-) + water in the cytosol. Ribonucleoside-triphosphate reductase (UTP) (flavodoxin), encoded by (JHIPOGAN_01371 and JHIPOGAN_00123 and JHIPOGAN_00964 and JHIPOGAN_00965) or (JHIPOGAN_01371 and JHIPOGAN_02462 and JHIPOGAN_00964 and JHIPOGAN_00965) or (JHIPOGAN_00123 and JHIPOGAN_00964) or (JHIPOGAN_02462 and JHIPOGAN_00964).
- CDP(3-) + hydron + phosphonatoenolpyruvate → CTP(4-) + pyruvate in the cytosol. Pyruvate Kinase (Anaerobic, CTP forming) (EC 2.7.1.40), encoded by JHIPOGAN_03880. Rhea 56952.
- CTP(4-) + water → cytidine 5'-monophosphate(2-) + hydron + diphosphate(3-) in the cytosol. Nucleoside triphosphate pyrophosphorylase (ctp) (EC 3.6.1.65, 3.6.1.8, 3.6.1.9), encoded by JHIPOGAN_03789 or JHIPOGAN_02614. Rhea 27762.
- 2 ATP(4-) + hydron → P(1),P(4)-bis(5'-adenosyl) tetraphosphate(4-) + diphosphate(3-) in the cytosol. Ap4A synthetase (EC 2.7.7), encoded by JHIPOGAN_01148. Rhea 34935.
- P(1),P(4)-bis(5'-adenosyl) tetraphosphate(4-) + water → 2 ADP(3-) + 2 hydron in the cytosol. Ap4A hydrolase (EC 3.6.1.41), encoded by JHIPOGAN_00761. Rhea 24252.
- hydron + phosphonatoenolpyruvate + UDP(3-) → pyruvate + UTP(4-) in the cytosol. Pyruvate Kinase (Anaerobic, UTP forming) (EC 2.7.1.40), encoded by JHIPOGAN_03880. Rhea 56948.
- water + UTP(4-) → hydron + diphosphate(3-) + uridine 5'-monophosphate(2-) in the cytosol. Nucleoside triphosphate pyrophosphorylase (utp) (EC 3.6.1.8, 3.6.1.9), encoded by JHIPOGAN_02614 or JHIPOGAN_02061. Rhea 29395.
- dTDP(3-) + hydron + phosphonatoenolpyruvate → dTTP(4-) + pyruvate in the cytosol. Pyruvate Kinase (Anaerobic, dTTP forming), encoded by JHIPOGAN_03880.
- dTTP(4-) + water → dTMP(2-) + hydron + diphosphate(3-) in the cytosol. Nucleoside triphosphate pyrophosphorylase (dttp) (EC 3.6.1.19, 3.6.1.9), encoded by JHIPOGAN_02614 or JHIPOGAN_04414 or JHIPOGAN_02061. Rhea 28534.
- hydron + NADH(2-) + dioxygen + uracil → NAD(1-) + ureidoperacrylic acid in the cytosol. pyrimidine oxygenase, encoded by JHIPOGAN_02824 and JHIPOGAN_02829.
- water + NAD(1-) + 7H-xanthine → hydron + NADH(2-) + 7H-purine-2,6,8-triol in the cytosol. xanthine dehydrogenase (EC 1.17.1.4), encoded by JHIPOGAN_02491 and JHIPOGAN_02490 and JHIPOGAN_02489.
- dATP(4-) + water + hydron → dITP(4-) + ammonium in the cytosol. dATP amine hydrolysis (spontaneous), spontaneous (no gene).
- dITP(4-) + water → 2'-deoxyinosine 5'-phosphate(2-) + hydron + diphosphate(3-) in the cytosol. Nucleoside triphosphate pyrophosphorylase (ditp) (EC 3.6.1.-, 3.6.1.66), encoded by JHIPOGAN_02391. Rhea 28342.
- 2'-deoxyinosine 5'-phosphate(2-) + water → 2'-deoxyinosine + hydrogenphosphate in the cytosol. 5'-nucleotidase (dIMP), encoded by JHIPOGAN_02652 or JHIPOGAN_04452 or JHIPOGAN_01926 or JHIPOGAN_00298. Rhea 29383.
- ATP(4-) + water + hydron → ITP(4-) + ammonium in the cytosol. ATP amine hydrolysis (spontaneous) (EC 3.5.4.17, 3.5.4.18), spontaneous (no gene). Rhea 13037.
- water + ITP(4-) → hydron + IMP(2-) + diphosphate(3-) in the cytosol. Nucleoside triphosphate pyrophosphorylase (itp), encoded by JHIPOGAN_02391. Rhea 29399.
- GTP(4-) + water + hydron → ammonium + XTP(4-) in the cytosol. GTP amine hydrolysis (spontaneous), spontaneous (no gene).
- water + XTP(4-) → hydron + diphosphate(3-) + 5'-xanthylate(2-) in the cytosol. Nucleoside triphosphate pyrophosphorylase (xtp), encoded by JHIPOGAN_02391. Rhea 28610.
- carbamate + 2 hydron → carbon dioxide + ammonium in the cytosol. carbamate deaminase (EC 3.5.1.110, 4.2.1.104), spontaneous (no gene). Rhea 15649.
- water + XTP(4-) → hydron + hydrogenphosphate + XDP(3-) in the cytosol. nucleoside-triphosphatase (XTP) (EC 3.6.1), encoded by JHIPOGAN_00818. Rhea 28406.
- water + ITP(4-) → hydron + IDP(3-) + hydrogenphosphate in the cytosol. nucleoside-triphosphatase (ITP) (EC 3.6.1, 3.6.1.5), encoded by JHIPOGAN_01045 or JHIPOGAN_00818. Rhea 28330.
- dITP(4-) + water → 2'-deoxyinosine 5'-diphosphate(3-) + hydron + hydrogenphosphate in the cytosol. nucleoside-triphosphatase (dITP), encoded by JHIPOGAN_00818. Rhea 30859.
- NADH(2-) + (Z)-3-aminoperacrylic acid → (Z)-3-aminoacrylate + water + NAD(1-) in the cytosol. peroxyaminoacrylate reductase, encoded by JHIPOGAN_02827.
- water + ureidoperacrylic acid → carbamate + hydron + (Z)-3-aminoperacrylic acid in the cytosol. peroxyureidoacrylate hydrolase (EC 3.5.1.110), encoded by JHIPOGAN_02828.
- CTP(4-) + water → CDP(3-) + hydron + hydrogenphosphate in the cytosol. nucleoside-triphosphatase (CTP) (EC 3.6.1.15, 3.6.1.5), encoded by JHIPOGAN_01045. Rhea 29387.
- CDP(3-) + water → cytidine 5'-monophosphate(2-) + hydron + hydrogenphosphate in the cytosol. nucleoside-diphosphatase (CDP) (EC 3.6.1.5, 3.6.1.6), encoded by JHIPOGAN_01685. Rhea 64880.
- Reduced thioredoxin + CDP(3-) → Oxidized thioredoxin + dCDP(3-) + water in the cytosol. Ribonucleoside-diphosphate reductase (CDP), encoded by (JHIPOGAN_01523 and (JHIPOGAN_04400 and JHIPOGAN_04401)) or (JHIPOGAN_04810 and (JHIPOGAN_04400 and JHIPOGAN_04401)).
- Glutaredoxin (reduced) + CDP(3-) → Glutaredoxin (oxidized) + dCDP(3-) + water in the cytosol. Ribonucleoside-diphosphate reductase (CDP) (glutaredoxin), encoded by (JHIPOGAN_05119 and (JHIPOGAN_02728 and JHIPOGAN_02727)) or ((JHIPOGAN_02728 and JHIPOGAN_02727) and JHIPOGAN_01689) or ((JHIPOGAN_02728 and JHIPOGAN_02727) and JHIPOGAN_02879) or ((JHIPOGAN_02728 and JHIPOGAN_02727) and JHIPOGAN_03637).
- dGTP(4-) + water → 2'-deoxyguanosine + triphosphate(4-) in the cytosol. Nucleoside triphosphate tripolyhydrolase (EC 3.1.5.1), encoded by JHIPOGAN_00655. Rhea 15193.
- GTP(4-) + water → guanosine 5'-monophosphate(2-) + hydron + diphosphate(3-) in the cytosol. Nucleoside triphosphate pyrophosphorylase (gtp), encoded by JHIPOGAN_00714 or JHIPOGAN_02614. Rhea 29391.
- GTP(4-) + water → guanosine + triphosphate(4-) in the cytosol. Nucleoside triphosphate tripolyhydrolase, encoded by JHIPOGAN_00655. Rhea 30559.
- ATP(4-) + guanosine → ADP(3-) + guanosine 5'-monophosphate(2-) + hydron in the cytosol. guanosine kinase (EC 2.7.1.73), encoded by JHIPOGAN_00359. Rhea 27710.
- GTP(4-) + water → GDP(3-) + hydron + hydrogenphosphate in the cytosol. nucleoside-triphosphatase (GTP) (EC 3.6.1.15, 3.6.1.5, 3.6.5.1), encoded by JHIPOGAN_01045 or JHIPOGAN_00873 or JHIPOGAN_02674 or JHIPOGAN_02439 or JHIPOGAN_04347 or JHIPOGAN_01711 or JHIPOGAN_01033. Rhea 19669.
- GTP(4-) → 3',5'-cyclic GMP(1-) + diphosphate(3-) in the cytosol. guanylate cyclase (EC 4.6.1.1, 4.6.1.2), no gene assigned. Rhea 13665.
- 3',5'-cyclic GMP(1-) + water → guanosine 5'-monophosphate(2-) + hydron in the cytosol. 3',5'-cyclic-nucleotide phosphodiesterase (EC 3.1.4.17, 3.1.4.35), encoded by JHIPOGAN_03415. Rhea 16957.
- 2 GTP(4-) → c-di-GMP(2-) + 2 diphosphate(3-) in the cytosol. diguanylate cyclase, encoded by JHIPOGAN_03227 or JHIPOGAN_03815 or JHIPOGAN_03471 or JHIPOGAN_02843 or JHIPOGAN_03416 or ((JHIPOGAN_04205 and JHIPOGAN_00451) and JHIPOGAN_04022). Rhea 24898.
- water + inosine → hypoxanthine + D-ribofuranose in the cytosol. Inosine hydrolase (EC 3.2.2.1, 3.2.2.2, 3.2.2.8), encoded by JHIPOGAN_00781. Rhea 16657.
- adenine + 5-O-phosphonato-alpha-D-ribofuranosyl diphosphate(5-) → adenosine 5'-monophosphate(2-) + diphosphate(3-) in the cytosol. adenine phosphoribosyltransferase (EC 2.4.2.7, 2.4.2.8), encoded by JHIPOGAN_00367. Rhea 16609.
- adenosine 5'-monophosphate(2-) + water → adenosine + hydrogenphosphate in the cytosol. 5'-nucleotidase (AMP) (EC 3.1.3.5), encoded by JHIPOGAN_02652 or JHIPOGAN_00298 or JHIPOGAN_01926 or JHIPOGAN_00133. Rhea 29375.
- adenosine + ATP(4-) → ADP(3-) + adenosine 5'-monophosphate(2-) + hydron in the cytosol. adenosine kinase (EC 2.7.1.20, 2.7.1.74), encoded by JHIPOGAN_00362. Rhea 20824.
- adenosine 5'-monophosphate(2-) + water → adenine + D-ribofuranose 5-phosphate(2-) in the cytosol. AMP nucleosidase (EC 3.2.2.4), encoded by JHIPOGAN_04110. Rhea 20129.
- water + xanthosine → D-ribofuranose + 7H-xanthine in the cytosol. Xanthosine hydrolase (EC 3.2.2.1), encoded by JHIPOGAN_00781.
- water + UDP(3-) → hydron + hydrogenphosphate + uridine 5'-monophosphate(2-) in the cytosol. nucleoside-diphosphatase (UDP) (EC 3.1.3.2, 3.6.1.5, 3.6.1.6), encoded by JHIPOGAN_01685. Rhea 64876.
- Reduced thioredoxin + UDP(3-) → Oxidized thioredoxin + dUDP(3-) + water in the cytosol. Ribonucleoside-diphosphate reductase (UDP), encoded by (JHIPOGAN_01523 and (JHIPOGAN_04400 and JHIPOGAN_04401)) or ((JHIPOGAN_04400 and JHIPOGAN_04401) and JHIPOGAN_04810).
- Glutaredoxin (reduced) + UDP(3-) → Glutaredoxin (oxidized) + dUDP(3-) + water in the cytosol. Ribonucleoside-diphosphate reductase (UDP) (glutaredoxin), encoded by (JHIPOGAN_05119 and (JHIPOGAN_02728 and JHIPOGAN_02727)) or ((JHIPOGAN_02728 and JHIPOGAN_02727) and JHIPOGAN_01689) or ((JHIPOGAN_02728 and JHIPOGAN_02727) and JHIPOGAN_03637) or ((JHIPOGAN_02728 and JHIPOGAN_02727) and JHIPOGAN_02879).
- P(1),P(5)-bis(5'-adenosyl) pentaphosphate(5-) + water → ADP(3-) + ATP(4-) + 2 hydron in the cytosol. Ap5A hydrolase (EC 3.6.1.61), encoded by JHIPOGAN_00761. Rhea 30527.
- ATP(4-) + water → adenosine 5'-monophosphate(2-) + hydron + diphosphate(3-) in the cytosol. Nucleoside triphosphate pyrophosphorylase (atp) (EC 3.6.1.8, 3.6.1.9), encoded by JHIPOGAN_02614 or JHIPOGAN_05063. Rhea 14245.
- ATP(4-) → 3',5'-cyclic AMP(1-) + diphosphate(3-) in the cytosol. adenylate cyclase (EC 4.6.1.1), encoded by JHIPOGAN_01497. Rhea 15389.
- 3',5'-cyclic AMP(1-) + water → adenosine 5'-monophosphate(2-) + hydron in the cytosol. 3',5'-cyclic-nucleotide phosphodiesterase (EC 3.1.4.17, 3.1.4.53), encoded by JHIPOGAN_03415 or JHIPOGAN_02336. Rhea 25277.
- P(1),P(4)-bis(5'-guanosyl) tetraphosphate(4-) + water → 2 GDP(3-) + 2 hydron in the cytosol. Gp4G hydrolase, encoded by JHIPOGAN_00761. Rhea 30203.
- GTP(4-) + water → GDP(3-) + hydron + hydrogenphosphate in the periplasm. nucleoside-triphosphatase (GTP) (periplasm) (EC 3.6.1.15, 3.6.1.5, 3.6.5.1), encoded by JHIPOGAN_04986. Rhea 19669.
- 2'-deoxyguanosine 5'-monophosphate(2-) + water → 2'-deoxyguanosine + hydrogenphosphate in the periplasm. 5'-nucleotidase (dGMP) (EC 3.1.3.5, 3.1.3.89), encoded by JHIPOGAN_01227 or JHIPOGAN_00356. Rhea 29379.
- 2',3'-cyclic UMP(1-) + water → 3'-UMP(2-) + hydron in the periplasm. 2',3'-cyclic-nucleotide phosphodiesterase (UMP) (periplasm) (EC 3.1.4.16), encoded by JHIPOGAN_00986. Rhea 27878.
- 3'-UMP(2-) + water → hydrogenphosphate + uridine in the periplasm. 3'-nucleotidase (UMP) (periplasm) (EC 3.1.3.6), encoded by JHIPOGAN_00986 or JHIPOGAN_00453. Rhea 27890.
- 2',3'-cyclic CMP(1-) + water → 3'-CMP(2-) + hydron in the periplasm. 2',3'-cyclic-nucleotide phosphodiesterase (CMP) (periplasm) (EC 3.1.4.16), encoded by JHIPOGAN_00986. Rhea 27882.
- 3'-CMP(2-) + water → cytidine + hydrogenphosphate in the periplasm. 3'-nucleotidase (CMP) (periplasm) (EC 3.1.3.6), encoded by JHIPOGAN_00986 or JHIPOGAN_00453 or JHIPOGAN_00453. Rhea 27894.
- 2',3'-cyclic GMP(1-) + water → guanosine 3'-monophosphate(2-) + hydron in the periplasm. 2',3'-cyclic-nucleotide phosphodiesterase (GMP) (periplasm) (EC 3.1.4.16), encoded by JHIPOGAN_00986. Rhea 27858.
- guanosine 3'-monophosphate(2-) + water → guanosine + hydrogenphosphate in the periplasm. 3'-nucleotidase (GMP) (periplasm) (EC 3.1.3.6), encoded by JHIPOGAN_00986 or JHIPOGAN_00453. Rhea 27862.
- water + 5'-xanthylate(2-) → hydrogenphosphate + xanthosine in the periplasm. 5'-nucleotidase (XMP) (EC 3.1.3.5), encoded by JHIPOGAN_01227 or JHIPOGAN_00356. Rhea 28530.
- dUMP(2-) + water → 2'-deoxyuridine + hydrogenphosphate in the periplasm. 5'-nucleotidase (dUMP) (EC 3.1.3.5, 3.1.3.89), encoded by JHIPOGAN_00356 or JHIPOGAN_01227. Rhea 29355.
- water + uridine 5'-monophosphate(2-) → hydrogenphosphate + uridine in the periplasm. 5'-nucleotidase (UMP) (EC 3.1.3.5), encoded by JHIPOGAN_01227 or JHIPOGAN_00356 or JHIPOGAN_00453. Rhea 29359.
- 2'-deoxycytosine 5'-monophosphate(2-) + water → 2'-deoxycytidine + hydrogenphosphate in the periplasm. 5'-nucleotidase (dCMP) (EC 3.1.3.5, 3.1.3.89), encoded by JHIPOGAN_00356 or JHIPOGAN_01227. Rhea 29363.
- cytidine 5'-monophosphate(2-) + water → cytidine + hydrogenphosphate in the periplasm. 5'-nucleotidase (CMP) (EC 3.1.3.5, 3.1.3.91), encoded by JHIPOGAN_00356 or JHIPOGAN_01227 or JHIPOGAN_00453. Rhea 29367.
- dTMP(2-) + water → hydrogenphosphate + thymidine in the periplasm. 5'-nucleotidase (dTMP) (EC 3.1.3.35, 3.1.3.5, 3.1.3.89), encoded by JHIPOGAN_01227 or JHIPOGAN_00356. Rhea 11080.
- 2'-deoxyadenosine 5'-monophosphate(2-) + water → 2'-deoxyadenosine + hydrogenphosphate in the periplasm. 5'-nucleotidase (dAMP) (EC 3.1.3.5, 3.1.3.89), encoded by JHIPOGAN_00356 or JHIPOGAN_01227. Rhea 29371.
- adenosine 5'-monophosphate(2-) + water → adenosine + hydrogenphosphate in the periplasm. 5'-nucleotidase (AMP) (EC 3.1.3.5), encoded by JHIPOGAN_00356 or JHIPOGAN_01227 or JHIPOGAN_00453. Rhea 29375.
- guanosine 5'-monophosphate(2-) + water → guanosine + hydrogenphosphate in the periplasm. 5'-nucleotidase (GMP) (EC 3.1.3.5), encoded by JHIPOGAN_00356 or JHIPOGAN_01227 or JHIPOGAN_00453. Rhea 27714.
- 2'-deoxyinosine 5'-phosphate(2-) + water → 2'-deoxyinosine + hydrogenphosphate in the periplasm. 5'-nucleotidase (dIMP) (periplasm), encoded by JHIPOGAN_00356 or JHIPOGAN_01227. Rhea 29383.
- 2',3'-cyclic AMP(1-) + water → 3'-AMP(2-) + hydron in the periplasm. 2',3'-cyclic-nucleotide phosphodiesterase (AMP) (periplasm) (EC 3.1.4.16), encoded by JHIPOGAN_00986. Rhea 27886.
- 3'-AMP(2-) + water → adenosine + hydrogenphosphate in the periplasm. 3'-nucleotidase (AMP) (periplasm) (EC 3.1.3.6), encoded by JHIPOGAN_00986 or JHIPOGAN_00453. Rhea 27898.
- water + IMP(2-) → inosine + hydrogenphosphate in the periplasm. 5'-nucleotidase (IMP) (EC 3.1.3.5, 3.1.3.99), encoded by JHIPOGAN_00356 or JHIPOGAN_01227. Rhea 27718.
- pGpG(3-) + water → 2 guanosine 5'-monophosphate(2-) + hydron in the cytosol. linear diguanylate phosphodiesterase, encoded by JHIPOGAN_03170.

Genes: JHIPOGAN_04204, JHIPOGAN_00554, JHIPOGAN_00690, JHIPOGAN_00362, JHIPOGAN_04744, JHIPOGAN_01469, JHIPOGAN_00830, JHIPOGAN_00828, JHIPOGAN_03022, JHIPOGAN_01685, JHIPOGAN_00714, JHIPOGAN_02614, JHIPOGAN_00655, JHIPOGAN_04616, JHIPOGAN_04810, JHIPOGAN_04400, JHIPOGAN_04401, JHIPOGAN_01523, JHIPOGAN_02541, JHIPOGAN_03106, JHIPOGAN_00359, JHIPOGAN_02652, JHIPOGAN_00839, JHIPOGAN_00133, JHIPOGAN_04452, JHIPOGAN_00298, JHIPOGAN_05058, JHIPOGAN_00646, JHIPOGAN_04723, JHIPOGAN_01926, JHIPOGAN_00367, JHIPOGAN_03605, JHIPOGAN_01634, JHIPOGAN_02474, JHIPOGAN_01653, JHIPOGAN_02912, JHIPOGAN_01928, JHIPOGAN_02338, JHIPOGAN_04110, JHIPOGAN_04414, JHIPOGAN_03789, JHIPOGAN_05063, JHIPOGAN_02061, JHIPOGAN_04315, JHIPOGAN_04203, JHIPOGAN_00492, JHIPOGAN_00165, JHIPOGAN_00761, JHIPOGAN_01497, JHIPOGAN_01045, JHIPOGAN_00873, JHIPOGAN_02674, JHIPOGAN_02439, JHIPOGAN_04347, JHIPOGAN_01711, JHIPOGAN_01033, JHIPOGAN_04986, JHIPOGAN_01227, JHIPOGAN_00356, JHIPOGAN_05119, JHIPOGAN_02728, JHIPOGAN_02727, JHIPOGAN_01689, JHIPOGAN_02879, JHIPOGAN_03637, JHIPOGAN_00986, JHIPOGAN_00453, JHIPOGAN_02391, JHIPOGAN_00781, JHIPOGAN_03891, JHIPOGAN_02491, JHIPOGAN_02490, JHIPOGAN_02489, JHIPOGAN_01662, JHIPOGAN_03415, JHIPOGAN_02336, JHIPOGAN_00818, JHIPOGAN_04319, JHIPOGAN_04318, JHIPOGAN_03227, JHIPOGAN_03815, JHIPOGAN_03471, JHIPOGAN_02843, JHIPOGAN_03416, JHIPOGAN_04205, JHIPOGAN_00451, JHIPOGAN_04022, JHIPOGAN_02826, JHIPOGAN_03170, JHIPOGAN_01371, JHIPOGAN_00123, JHIPOGAN_00964, JHIPOGAN_00965, JHIPOGAN_02462, JHIPOGAN_02825, JHIPOGAN_03475, JHIPOGAN_03880, JHIPOGAN_02828, JHIPOGAN_01148, JHIPOGAN_02827, JHIPOGAN_02824, JHIPOGAN_02829